One subsystem of EMBL GEMs Acholeplasma modicum ATCC 29102, a genome-scale metabolic model of Acholeplasma modicum ATCC 29102: 5 reactions and 4 genes.
The model file names no subsystems; reactions are grouped by the subsystem or pathway that their identifiers have in BiGG, VMH, KEGG or MetaCyc, so a group may be only a fragment of its pathway.

1. Calcium transport via ABC system, EC 3.6.3.8
   ATP [cytosol] + H2O [cytosol] + Calcium [extracellular space] => ADP [cytosol] + Calcium [cytosol] + H+ [cytosol] + Phosphate [cytosol]
   Genes: WP_026391417.1

2. Cytochrome oxidase bo3 (ubiquinol-8: 4 protons) (periplasm)
   4 H+ [cytosol] + 0.5 O2 [cytosol] + Ubiquinol-8 [cytosol] => H2O [cytosol] + Ubiquinone-8 [cytosol] + 4 H+ [periplasm]

3. Fumarate reductase
   Fumarate + Ubiquinol-8 => Ubiquinone-8 + Succinate  (cytosol)

4. L-Lactate dehydrogenase (menaquinone), EC 1.1.2.3
   L-Lactate + Menaquinone 8 => Menaquinol 8 + Pyruvate  (cytosol)

5. Thioredoxin reductase (NADPH), EC 1.8.1.9
   H+ + Nicotinamide adenine dinucleotide phosphate - reduced + Oxidized thioredoxin => Nicotinamide adenine dinucleotide phosphate + Reduced thioredoxin  (cytosol)
   Genes: WP_026391411.1 or WP_035344677.1 or WP_035344788.1

Genes: WP_026391417.1, WP_026391411.1, WP_035344677.1, WP_035344788.1

Subsystem: Oxidative Phosphorylation